Cardiolipin Biosynthesis CL(18:1(9Z)/22:5(4Z,7Z,10Z,13Z,16Z)/14:0/18:2(9Z,12Z)) (SMP0215916, PW217609)

Organism: Homo sapiens
Category: Metabolite Pathway / Metabolic

Summary:
Cardiolipin (CL) is an important component of the inner mitochondrial membrane where it constitutes about 20% of the total lipid composition. It is essential for the optimal function of numerous enzymes that are involved in mitochondrial energy metabolism (Wikipedia). Cardiolipin biosynthesis occurs mainly in the mitochondria, but there also exists an alternative synthesis route for CDP-diacylglycerol that takes place in the endoplasmic reticulum. This second route may supplement this pathway. All membrane-localized enzymes are coloured dark green in the image. First, dihydroxyacetone phosphate (or glycerone phosphate) from glycolysis is used by the cytosolic enzyme glycerol-3-phosphate dehydrogenase [NAD(+)] to synthesize sn-glycerol 3-phosphate. Second, the mitochondrial outer membrane enzyme glycerol-3-phosphate acyltransferase esterifies an acyl-group to the sn-1 position of sn-glycerol 3-phosphate to form 1-acyl-sn-glycerol 3-phosphate (lysophosphatidic acid or LPA). Third, the enzyme 1-acyl-sn-glycerol-3-phosphate acyltransferase converts LPA into phosphatidic acid (PA or 1,2-diacyl-sn-glycerol 3-phosphate) by esterifying an acyl-group to the sn-2 position of the glycerol backbone. PA is then transferred to the inner mitochondrial membrane to continue cardiolipin synthesis. Fourth, magnesium-dependent phosphatidate cytidylyltransferase catalyzes the conversion of PA into CDP-diacylglycerol. Fifth, CDP-diacylglycerol--glycerol-3-phosphate 3-phosphatidyltransferase synthesizes phosphatidylglycerophosphate (PGP). Sixth, phosphatidylglycerophosphatase and protein-tyrosine phosphatase dephosphorylates PGP to form phosphatidylglycerol (PG). Last, cardiolipin synthase catalyzes the synthesis of cardiolipin by transferring a phosphatidyl group from a second CDP-diacylglycerol to PG. It requires a divalent metal cation cofactor.

Reactions among these elements:
1. Dihydroxyacetone phosphate + NADH => Glycerol 3-phosphate + NAD; catalyst: Glycerol-3-phosphate dehydrogenase [NAD(+)], cytoplasmic (GPD1)
2. Oleoyl-CoA + Glycerol 3-phosphate => Coenzyme A + LysoPA(18:1(9Z)/0:0); catalyst: Glycerol-3-phosphate acyltransferase (GPAM), glycerol-3-phosphate acyltransferase
3. LysoPA(18:1(9Z)/0:0) + Osbondoyl-CoA => PA(18:1(9Z)/22:5(4Z,7Z,10Z,13Z,16Z)) + Coenzyme A; catalyst: 1-Acyl-sn-glycerol-3-phosphate acyltransferase epsilon (AGPAT5)
4. Cytidine triphosphate + PA(18:1(9Z)/22:5(4Z,7Z,10Z,13Z,16Z)) => Pyrophosphate + CDP-DG(18:1(9Z)/22:5(4Z,7Z,10Z,13Z,16Z)); catalyst: Phosphatidate cytidylyltransferase 2 (CDS2)
5. CDP-DG(18:1(9Z)/22:5(4Z,7Z,10Z,13Z,16Z)) + Glycerol 3-phosphate => PGP(18:1(9Z)/22:5(4Z,7Z,10Z,13Z,16Z)) + Cytidine monophosphate; catalyst: CDP-diacylglycerol--glycerol-3-phosphate 3-phosphatidyltransferase, mitochondrial (PGS1)

Proteins:
Glycerol-3-phosphate dehydrogenase [NAD(+)], cytoplasmic (GPD1, P21695); 1-Acyl-sn-glycerol-3-phosphate acyltransferase epsilon (AGPAT5, Q9NUQ2); Phosphatidate cytidylyltransferase 2 (CDS2, O95674); CDP-diacylglycerol--glycerol-3-phosphate 3-phosphatidyltransferase, mitochondrial (PGS1, Q32NB8); Phosphatidylglycerophosphatase and protein-tyrosine phosphatase 1 (PTPMT1, Q8WUK0); Cardiolipin synthase (CRLS1, Q9UJA2); Glycerol-3-phosphate acyltransferase

Genes in the diagram:
GPAM

Metabolites:
CDP-DG(14:0/18:2(9Z,12Z)); CDP-DG(18:1(9Z)/22:5(4Z,7Z,10Z,13Z,16Z)); Coenzyme A; Cytidine monophosphate; Cytidine triphosphate; Dihydroxyacetone phosphate; Glycerol 3-phosphate; Hydrogen Ion; LysoPA(18:1(9Z)/0:0); NAD; NADH; Oleoyl-CoA; Osbondoyl-CoA; PA(18:1(9Z)/22:5(4Z,7Z,10Z,13Z,16Z)); PG(16:0/16:0); PGP(18:1(9Z)/22:5(4Z,7Z,10Z,13Z,16Z)); Phosphate; Pyrophosphate; Water

References:
PMID 16678169, PMID 21173190, PMID 22409430, PMID 18238778, PMID 16460752, PMID 24549054, PMID 7772607, PMID 14702039, PMID 17974005